One subsystem of Skeletal Muscle ['T3(81448)'] (ACabbia/tissueModels-distance), a genome-scale metabolic model of an organism or community that the file does not name: 54 reactions and 23 genes.
The model file names no subsystems; reactions are grouped by the subsystem or pathway that their identifiers have in BiGG, VMH, KEGG or MetaCyc, so a group may be only a fragment of its pathway.

reaction | equation | compartment | EC | gene rule | PMID
L-arabinitol transport via passive diffusion | L-arabinitol [cytoplasm] => L-arabinitol [extracellular space] | several | - | - | -
L-arginine transport via diffusion (extracellular to cytosol) | L-argininium(1+) [extracellular space] => L-argininium(1+) [cytoplasm] | several | - | HGNC:11057 or HGNC:11060 or HGNC:11061 or HGNC:14679 | -
CoA transporter | coenzyme A(4-) [cytoplasm] <=> coenzyme A(4-) [mitochondrion] | several | - | HGNC:10986 | -
formate mitochondrial transport | formate [mitochondrion] <=> formate [cytoplasm] | several | - | - | -
fatty acid transport via diffusion | palmitoleate [extracellular space] <=> palmitoleate [cytoplasm] | several | - | HGNC:10996 | -
Isoleucine mitochondrial transport | L-isoleucine [cytoplasm] <=> L-isoleucine [mitochondrion] | several | - | - | -
L-lysine transport via diffusion (extracellular to cytosol) | L-lysinium(1+) [extracellular space] => L-lysinium(1+) [cytoplasm] | several | - | HGNC:11057 or HGNC:11060 or HGNC:11061 or HGNC:14679 | -
ornithine transport via diffusion (extracellular to cytosol) | ornithine [extracellular space] => ornithine [cytoplasm] | several | - | HGNC:11057 or HGNC:11060 or HGNC:11061 | -
Free diffusion | ammonium [cytoplasm] <=> ammonium [mitochondrion] | several | - | - | -
Mitochondrial Carrier (MC) TCDB:2.A.29.7.2 | isocitrate(3-) [mitochondrion] + (S)-malate(2-) [cytoplasm] <=> isocitrate(3-) [cytoplasm] + (S)-malate(2-) [mitochondrion] | several | - | HGNC:10979 | -
folate transport by folate receptors | folic acid [extracellular space] => folic acid [cytoplasm] | several | - | HGNC:3791 or HGNC:3793 or HGNC:3795 | -
folate transport via anion exchange | folic acid [extracellular space] + hydroxide ion [cytoplasm] <=> folic acid [cytoplasm] + hydroxide ion [extracellular space] | several | - | - | -
5-methyltetrahydrofolate transport via anion exchange | 5-methyltetrahydrofolate(2-) [extracellular space] + hydroxide ion [cytoplasm] <=> 5-methyltetrahydrofolate(2-) [cytoplasm] + hydroxide ion [extracellular space] | several | - | - | -
Postulated transport reaction | propionyl-CoA(4-) [cytoplasm] <=> propionyl-CoA(4-) [mitochondrion] | several | - | - | -
Utilized transport | glutathionate(1-) [cytoplasm] => glutathionate(1-) [extracellular space] | several | - | - | -
Major Facilitator(MFS) TCDB:2.A.1.4.5 | D-glucopyranose 6-phosphate(2-) [cytoplasm] + phosphate [endoplasmic reticulum] => D-glucopyranose 6-phosphate(2-) [endoplasmic reticulum] + phosphate [cytoplasm] | several | - | HGNC:4061 | -
transport of palmitoylcoa into peroxisomes | ATP(4-) [cytoplasm] + H2O [cytoplasm] + palmitoyl-CoA(4-) [cytoplasm] => ADP(3-) [cytoplasm] + H+ [cytoplasm] + phosphate [cytoplasm] + palmitoyl-CoA(4-) [peroxisome] | several | - | HGNC:61 | -
transport of acetylcarnitine from peroxisomes to cytosol | O-acetyl-L-carnitine [peroxisome] <=> O-acetyl-L-carnitine [cytoplasm] | several | - | HGNC:1421 | -
Mitochondrial Carrier (MC) TCDB:2.A.29.8.3 | O-acetyl-L-carnitine [cytoplasm] + (R)-carnitine [mitochondrion] => O-acetyl-L-carnitine [mitochondrion] + (R)-carnitine [cytoplasm] | several | - | HGNC:1421 | -
Facilitated diffusion | (R)-carnitine [cytoplasm] + O-palmitoleoylcarnitine [mitochondrion] <=> (R)-carnitine [mitochondrion] + O-palmitoleoylcarnitine [cytoplasm] | several | - | - | -
Mitochondrial Carrier (MC) TCDB:2.A.29.8.3 | (R)-carnitine [mitochondrion] + (R)-oleoylcarnitine [cytoplasm] => (R)-carnitine [cytoplasm] + (R)-oleoylcarnitine [mitochondrion] | several | - | HGNC:1421 | -
reversible transport of  L-Carnitine in peroxisome | (R)-carnitine [cytoplasm] <=> (R)-carnitine [peroxisome] | several | - | - | -
transport of hexadecanedioc acid by diffusion | hexadecanedioic acid [cytoplasm] <=> hexadecanedioic acid [endoplasmic reticulum] | several | - | - | -
uptake of vaccenic acid by cells | ATP(4-) [cytoplasm] + coenzyme A(4-) [cytoplasm] + trans-vaccenate [extracellular space] => AMP(2-) [cytoplasm] + (11E)-octadecenoyl-CoA(4-) [cytoplasm] + diphosphate(3-) [cytoplasm] | several | - | HGNC:10995 or HGNC:10996 or HGNC:10997 or HGNC:10998 or HGNC:11000 | -
transport of succinate by diffusion | succinate(2-) [peroxisome] <=> succinate(2-) [cytoplasm] | several | - | - | -
succinate transport, mitochondrial | phosphate [mitochondrion] + succinate(2-) [cytoplasm] <=> phosphate [cytoplasm] + succinate(2-) [mitochondrion] | several | - | HGNC:10980 | -
Mitochondrial Carrier (MC) TCDB:2.A.29.2.2 | fumarate(2-) [cytoplasm] + succinate(2-) [mitochondrion] <=> fumarate(2-) [mitochondrion] + succinate(2-) [cytoplasm] | several | - | - | -
folate uptake into the enterocytes | folic acid [extracellular space] + H+ [extracellular space] => folic acid [cytoplasm] + H+ [cytoplasm] | several | - | HGNC:30521 | -
transport of palmitoyl coA into the enterocytes | palmitoyl-CoA(4-) [cytoplasm] <=> palmitoyl-CoA(4-) [endoplasmic reticulum] | several | - | HGNC:3555 | -
TAGHSTDe | triglyceride [cytoplasm] => triglyceride [extracellular space] | several | - | - | -
transport of DHAP into cytosol | glycerone phosphate(2-) [mitochondrion] => glycerone phosphate(2-) [cytoplasm] | several | - | - | -
transport of ferrous iron into blood | iron(3+) [cytoplasm] => iron(3+) [extracellular space] | several | - | HGNC:10909 | -
glycerol-3-phopshate transport, cytoplasm | sn-glycerol 3-phosphate(2-) [mitochondrion] <=> sn-glycerol 3-phosphate(2-) [cytoplasm] | several | - | - | -
glycerol 3-phosphate transport | sn-glycerol 3-phosphate(2-) [extracellular space] <=> sn-glycerol 3-phosphate(2-) [cytoplasm] | several | - | - | -
difussion of glycerol accross the brush border membrane | glycerol [extracellular space] <=> glycerol [cytoplasm] | several | - | - | -
release of heme into the blood | ferroheme b [cytoplasm] => ferroheme b [extracellular space] | several | - | - | -
diffusion of putriscine into the endothelial cells | 1,4-butanediammonium [extracellular space] <=> 1,4-butanediammonium [cytoplasm] | several | - | - | -
SPMTDe | spermidine(3+) [extracellular space] <=> spermidine(3+) [cytoplasm] | several | - | - | -
Transport of 3-methyl-2-oxopentanoate | 3-methyl-2-oxovalerate [extracellular space] <=> 3-methyl-2-oxovalerate [cytoplasm] | several | - | - | -
dCMP transport | dCMP(2-) [extracellular space] <=> dCMP(2-) [cytoplasm] | several | - | - | -
arachidate transport | arachidate [extracellular space] + ATP(4-) [cytoplasm] + coenzyme A(4-) [cytoplasm] => AMP(2-) [cytoplasm] + icosanoyl-CoA [cytoplasm] + diphosphate(3-) [cytoplasm] | several | - | HGNC:10995 or HGNC:10996 or HGNC:10997 or HGNC:10998 | -
cysteine transport by SNAT4 | L-cysteine [extracellular space] + sodium(1+) [extracellular space] <=> L-cysteine [cytoplasm] + sodium(1+) [cytoplasm] | several | - | HGNC:14679 | -
methionine transport by B0AT2 | L-methionine [extracellular space] + sodium(1+) [extracellular space] <=> L-methionine [cytoplasm] + sodium(1+) [cytoplasm] | several | - | HGNC:14679 | -
hexadecanoate transport by FAT | palmitate [extracellular space] => palmitate [cytoplasm] | several | - | HGNC:1663 or HGNC:4433 | -
lignocerate transport by FAT | lignocerate [extracellular space] => lignocerate [cytoplasm] | several | - | HGNC:1663 or HGNC:4433 | -
octadecanoate tranport by FAT | stearate [extracellular space] => stearate [cytoplasm] | several | - | HGNC:1663 or HGNC:4433 | -
stearate transport | ATP(4-) [cytoplasm] + coenzyme A(4-) [cytoplasm] + stearate [extracellular space] => AMP(2-) [cytoplasm] + diphosphate(3-) [cytoplasm] + stearoyl-CoA(4-) [cytoplasm] | several | - | HGNC:10995 or HGNC:10996 or HGNC:10997 or HGNC:10998 or HGNC:11000 | -
octadecenoate transport | ATP(4-) [cytoplasm] + coenzyme A(4-) [cytoplasm] + oleate [extracellular space] => AMP(2-) [cytoplasm] + oleoyl-CoA(4-) [cytoplasm] + diphosphate(3-) [cytoplasm] | several | - | HGNC:10995 or HGNC:10998 | -
myristate transport | ATP(4-) [cytoplasm] + coenzyme A(4-) [cytoplasm] + myristate [extracellular space] => AMP(2-) [cytoplasm] + diphosphate(3-) [cytoplasm] + myristoyl-CoA(4-) [cytoplasm] | several | - | HGNC:10996 or HGNC:10997 or HGNC:10998 | -
H2O2itr | hydrogen peroxide [endoplasmic reticulum] <=> hydrogen peroxide [cytoplasm] | several | - | - | -
hexanoate transport via diffusion | hexanoate [extracellular space] <=> hexanoate [cytoplasm] | several | - | - | -
C160 transport into the mitochondria | O-hexanoylcarnitine [cytoplasm] => O-hexanoylcarnitine [mitochondrion] | several | - | HGNC:1421 | -
C160 transport into the mitochondria | O-decanoylcarnitine [cytoplasm] => O-decanoylcarnitine [mitochondrion] | several | - | HGNC:1421 | -
transport into the mitochondria (carnitine) | O-lauroyl-L-carnitine [cytoplasm] => O-lauroyl-L-carnitine [mitochondrion] | several | - | HGNC:1421 | -

Subsystem: Transport